# Biosynthesis of secondary metabolites - Selenomonas dianae (part 2 of 2)
KEGG pathway sdia01110
Organism: Selenomonas dianae (Prokaryotes > Bacteria > other Bacillota > Selenomonas)
Derived from the reference map by orthology, which does not show that the pathway is active here.

[Further reactions]
* Indoleglycerol phosphate <=> Indole. Indoleglycerol phosphate <=> Indole + D-Glyceraldehyde 3-phosphate (R02340, EC 4.2.1.20). Catalysed by tryptophan synthase alpha chain: trpA; tryptophan synthase beta chain: trpB.
* L-Methionine <=> S-Adenosyl-L-methionine. Orthophosphate + Diphosphate + S-Adenosyl-L-methionine <=> ATP + L-Methionine + H2O (R00177, EC 2.5.1.6). Catalysed by S-adenosylmethionine synthetase: metK (QU667_08935).
* Phosphoenolpyruvate <=> 3-Phosphonopyruvate (R00661, EC 5.4.2.9). Catalysed by phosphoenolpyruvate phosphomutase / 2-hydroxyethylphosphonate cytidylyltransferase: aepX (QU667_11285).
* 3-Phosphonopyruvate <=> Phosphonoacetaldehyde. 3-Phosphonopyruvate <=> Phosphonoacetaldehyde + CO2 (R04053, EC 4.1.1.82). Catalysed by phosphonopyruvate decarboxylase: aepY (QU667_11315).
* 2-Hydroxyethylphosphonate <=> Cytidine 5'-{[hydroxy(2-hydroxyethyl)phosphonoyl]phosphate}. 2-Hydroxyethylphosphonate + CTP <=> Cytidine 5'-{[hydroxy(2-hydroxyethyl)phosphonoyl]phosphate} + Diphosphate (R12498, EC 2.7.7.104). Catalysed by phosphoenolpyruvate phosphomutase / 2-hydroxyethylphosphonate cytidylyltransferase: aepX.
* (S)-Malate <=> Oxaloacetate. (S)-Malate + NAD+ <=> Oxaloacetate + NADH + H+ (R00342, EC 1.1.1.37). Catalysed by malate dehydrogenase: QU667_06415.
* Prephenate <=> L-Arogenate. Oxaloacetate + L-Arogenate <=> L-Aspartate + Prephenate (R01731, EC 2.6.1.57). Catalysed by aromatic-amino-acid transaminase: QU667_05395.
* L-Arogenate <=> L-Phenylalanine. L-Arogenate <=> L-Phenylalanine + H2O + CO2 (R00691, EC 4.2.1.51). Catalysed by prephenate dehydratase: pheA.
* trans,trans-Farnesyl diphosphate <=> di-trans,poly-cis-Undecaprenyl diphosphate. trans,trans-Farnesyl diphosphate + 8 Isopentenyl diphosphate <=> di-trans,poly-cis-Undecaprenyl diphosphate + 8 Diphosphate (R06447, EC 2.5.1.31). Catalysed by undecaprenyl diphosphate synthase: QU667_07470.
* Acyl-carrier protein + Malonyl-CoA <=> Malonyl-[acyl-carrier protein]. Malonyl-CoA + Acyl-carrier protein <=> CoA + Malonyl-[acyl-carrier protein] (R01626, EC 2.3.1.39). Catalysed by [acyl-carrier-protein] S-malonyltransferase: fabD (QU667_04360).
* Malonyl-CoA <=> Dodecanoyl-[acyl-carrier protein]. Malonyl-CoA + Acetyl-CoA <=> Dodecanoyl-[acyl-carrier protein] (R11671). Catalysed by 3-oxoacyl-[acyl-carrier protein] reductase: QU667_00815, fabG (QU667_04365), QU667_09625; [acyl-carrier-protein] S-malonyltransferase: fabD.
* L-Aspartate <=> Oxaloacetate. L-Aspartate + 2-Oxoglutarate <=> Oxaloacetate + L-Glutamate (R00355, EC 2.6.1.1). Catalysed by aspartate aminotransferase: QU667_03545.
* Oxaloacetate <=> Phosphoenolpyruvate. ATP + Oxaloacetate <=> ADP + Phosphoenolpyruvate + CO2 (R00341, EC 4.1.1.49). Catalysed by phosphoenolpyruvate carboxykinase (ATP): pckA (QU667_08155).
* Pyruvate <=> Phosphoenolpyruvate. ATP + Pyruvate <=> ADP + Phosphoenolpyruvate (R00200, EC 2.7.1.40). Catalysed by pyruvate kinase: pyk (QU667_01530).
* Pyruvate <=> Acetyl-CoA. 2 Reduced ferredoxin + Acetyl-CoA + CO2 + 2 H+ <=> 2 Oxidized ferredoxin + Pyruvate + CoA (R01196, EC 1.2.7.1, 1.2.7.11). Catalysed by 2-oxoglutarate/2-oxoacid ferredoxin oxidoreductase subunit alpha: QU667_00755; 2-oxoglutarate/2-oxoacid ferredoxin oxidoreductase subunit beta: QU667_00750; pyruvate-ferredoxin/flavodoxin oxidoreductase: nifJ (QU667_05065).
* 4-Coumarate <=> 4-Hydroxystyrene. 4-Coumarate <=> 4-Hydroxystyrene + CO2 (R02952, EC 4.1.1.102). Catalysed by flavin prenyltransferase: QU667_02000.
* L-Tyrosine <=> 3-(4-Hydroxyphenyl)pyruvate. L-Tyrosine + 2-Oxoglutarate <=> 3-(4-Hydroxyphenyl)pyruvate + L-Glutamate (R00734, EC 2.6.1.1, 2.6.1.57, 2.6.1.9). Catalysed by histidinol-phosphate aminotransferase: hisC; aromatic-amino-acid transaminase: QU667_05395; aspartate aminotransferase: QU667_03545.
* Dimethylallyl diphosphate <=> tRNA containing 6-isopentenyladenosine. Dimethylallyl diphosphate + tRNA adenine <=> Diphosphate + tRNA containing 6-isopentenyladenosine (R01122, EC 2.5.1.75). Catalysed by tRNA dimethylallyltransferase: miaA (QU667_07825).
* Dimethylallyl diphosphate <=> 1-Hydroxy-2-methyl-2-butenyl 4-diphosphate. Dimethylallyl diphosphate + 2 Oxidized ferredoxin + H2O <=> 1-Hydroxy-2-methyl-2-butenyl 4-diphosphate + 2 Reduced ferredoxin + 2 H+ (R08210, EC 1.17.7.4). Catalysed by 4-hydroxy-3-methylbut-2-en-1-yl diphosphate reductase: ispH.
* Chorismate <=> 3-[(1-Carboxyvinyl)oxy]benzoate. Chorismate <=> 3-[(1-Carboxyvinyl)oxy]benzoate + H2O (R10666, EC 4.2.1.151). Catalysed by chorismate dehydratase: QU667_00315.
* 3-[(1-Carboxyvinyl)oxy]benzoate <=> 6-Amino-6-deoxyfutalosine. S-Adenosyl-L-methionine + 3-[(1-Carboxyvinyl)oxy]benzoate + H2O <=> 6-Amino-6-deoxyfutalosine + L-Methionine + HCO3- (R10667, EC 2.5.1.120). Catalysed by aminodeoxyfutalosine synthase: mqnE (QU667_00670), QU667_00705.
* Dehypoxanthine futalosine <=> Cyclic dehypoxanthine futalosine. Dehypoxanthine futalosine + S-Adenosyl-L-methionine <=> Cyclic dehypoxanthine futalosine + 5'-Deoxyadenosine + L-Methionine (R08588, EC 1.21.98.1). Catalysed by cyclic dehypoxanthinyl futalosine synthase: mqnC (QU667_00710).
* 2-Oxoglutarate <=> Succinyl-CoA. 2 Reduced ferredoxin + Succinyl-CoA + CO2 + 2 H+ <=> 2 Oxidized ferredoxin + 2-Oxoglutarate + CoA (R01197, EC 1.2.7.11, 1.2.7.3). Catalysed by 2-oxoglutarate/2-oxoacid ferredoxin oxidoreductase subunit alpha: QU667_00755; 2-oxoglutarate/2-oxoacid ferredoxin oxidoreductase subunit beta: QU667_00750; 2-oxoglutarate ferredoxin oxidoreductase subunit delta: QU667_00760; 2-oxoglutarate ferredoxin oxidoreductase subunit gamma: QU667_00745.
* L-Glutamate <=> 2-Oxoglutarate. 2 L-Glutamate + NADP+ <=> L-Glutamine + 2-Oxoglutarate + NADPH + H+ (R00114, EC 1.4.1.13). Catalysed by glutamate synthase (NADPH) small chain: QU667_07045.
* L-Glutamate <=> L-Glutamyl 5-phosphate. ATP + L-Glutamate <=> ADP + L-Glutamyl 5-phosphate (R00239, EC 2.7.2.11). Catalysed by glutamate 5-kinase: proB (QU667_05880).
* L-Glutamate <=> N-Acetyl-L-glutamate. Acetyl-CoA + L-Glutamate <=> CoA + N-Acetyl-L-glutamate (R00259, EC 2.3.1.1). Catalysed by amino-acid N-acetyltransferase: QU667_05135; glutamate N-acetyltransferase / amino-acid N-acetyltransferase: argJ (QU667_05285).
* N-Acetyl-L-glutamate <=> N-Acetyl-L-glutamate 5-phosphate. ATP + N-Acetyl-L-glutamate <=> ADP + N-Acetyl-L-glutamate 5-phosphate (R02649, EC 2.7.2.8). Catalysed by acetylglutamate kinase: argB (QU667_05290).
* Protoporphyrin <=> Magnesium protoporphyrin. ATP + Protoporphyrin + Magnesium cation + H2O <=> ADP + Orthophosphate + Magnesium protoporphyrin + 2 H+ (R03877, EC 6.6.1.1). Catalysed by magnesium chelatase subunit D: QU667_03255; magnesium chelatase subunit I: QU667_03250.
* 3-Phospho-D-glycerate <=> 3-Phospho-D-glyceroyl phosphate. ATP + 3-Phospho-D-glycerate <=> ADP + 3-Phospho-D-glyceroyl phosphate (R01512, EC 2.7.2.3). Catalysed by phosphoglycerate kinase: QU667_02535.
* 3-Phospho-D-glycerate <=> 3-Phosphonooxypyruvate. 3-Phospho-D-glycerate + NAD+ <=> 3-Phosphonooxypyruvate + NADH + H+ (R01513, EC 1.1.1.95). Catalysed by D-3-phosphoglycerate dehydrogenase / 2-oxoglutarate reductase: serA (QU667_08270).
* L-Serine <=> Pyruvate. L-Serine <=> Pyruvate + Ammonia (R00220, EC 4.3.1.19). Catalysed by threonine dehydratase: ilvA (QU667_04455).
* O-Phospho-L-serine <=> 3-Phosphonooxypyruvate. O-Phospho-L-serine + 2-Oxoglutarate <=> 3-Phosphonooxypyruvate + L-Glutamate (R04173, EC 2.6.1.52). Catalysed by phosphoserine aminotransferase: serC (QU667_10665).
* L-Cystathionine <=> L-Homocysteine. L-Cystathionine + H2O <=> L-Homocysteine + Ammonia + Pyruvate (R01286, EC 4.4.1.13). Catalysed by cysteine-S-conjugate beta-lyase: QU667_01950.
* L-Homocysteine <=> L-Methionine. 5-Methyltetrahydrofolate + L-Homocysteine <=> Tetrahydrofolate + L-Methionine (R00946, EC 2.1.1.13). Catalysed by 5-methyltetrahydrofolate--homocysteine methyltransferase: QU667_07605; methionine synthase / methylenetetrahydrofolate reductase (NADH): QU667_07600.
* 2-(2'-Methylthio)ethylmalic acid <=> 3-(2'-Methylthio)ethylmalic acid (R08620, EC 4.2.1.170). Catalysed by 3-isopropylmalate/(R)-2-methylmalate dehydratase large subunit: leuC.
* 2-Oxo-5-methylthiopentanoic acid <=> Homomethionine. 2-Oxo-5-methylthiopentanoic acid + L-Amino acid <=> Homomethionine + 2-Oxo acid (R08622, EC 2.6.1.-). Catalysed by branched-chain amino acid aminotransferase: QU667_08715.
* D-Glycerate <=> 2-Phospho-D-glycerate. D-Glycerate + ATP <=> 2-Phospho-D-glycerate + ADP (R08572, EC 2.7.1.165). Catalysed by glycerate 2-kinase: QU667_00475.
* 2-Phospho-D-glycerate <=> Phosphoenolpyruvate. 2-Phospho-D-glycerate <=> Phosphoenolpyruvate + H2O (R00658, EC 4.2.1.11). Catalysed by enolase 1/2/3: eno (QU667_02670).
* 2-Phospho-D-glycerate <=> 3-Phospho-D-glycerate (R01518, EC 5.4.2.12). Catalysed by 2,3-bisphosphoglycerate-independent phosphoglycerate mutase: gpmI (QU667_02545).
* Ammonia <=> L-Glutamine. L-Glutamine + H2O <=> L-Glutamate + Ammonia (R00256, EC 6.3.5.5). Catalysed by carbamoyl-phosphate synthase large subunit: carB; carbamoyl-phosphate synthase small subunit: carA.
* L-Proline <=> (S)-1-Pyrroline-5-carboxylate. L-Proline + NAD+ <=> (S)-1-Pyrroline-5-carboxylate + NADH + H+ (R01248, EC 1.5.1.2). Catalysed by pyrroline-5-carboxylate reductase: proC (QU667_07775).
* L-Proline <=> (S)-1-Pyrroline-5-carboxylate. L-Proline + NADP+ <=> (S)-1-Pyrroline-5-carboxylate + NADPH + H+ (R01251, EC 1.5.1.2). Catalysed by pyrroline-5-carboxylate reductase: proC.
* CDP-diacylglycerol <=> Phosphatidylserine. CDP-diacylglycerol + L-Serine <=> CMP + Phosphatidylserine (R01800, EC 2.7.8.8). Catalysed by CDP-diacylglycerol---serine O-phosphatidyltransferase: pssA (QU667_03640).
* Phosphatidylserine <=> Phosphatidylethanolamine. Phosphatidylserine <=> Phosphatidylethanolamine + CO2 (R02055, EC 4.1.1.65). Catalysed by phosphatidylserine decarboxylase: QU667_03635.
* Phosphatidate <=> CDP-diacylglycerol. CTP + Phosphatidate <=> Diphosphate + CDP-diacylglycerol (R01799, EC 2.7.7.41). Catalysed by phosphatidate cytidylyltransferase: QU667_07465.
* Phosphatidate <=> 1-Acyl-sn-glycerol 3-phosphate. Phosphatidate + CoA <=> 1-Acyl-sn-glycerol 3-phosphate + Acyl-CoA (R02241, EC 2.3.1.51). Catalysed by 1-acyl-sn-glycerol-3-phosphate acyltransferase: QU667_05715.
* ADP <=> ATP. ATP + NDP <=> ADP + Nucleoside triphosphate (R00331, EC 2.7.4.6). Catalysed by nucleoside-diphosphate kinase: ndk (QU667_09240).
* L-Glutamate 5-semialdehyde <=> L-Glutamyl 5-phosphate. L-Glutamate 5-semialdehyde + Orthophosphate + NADP+ <=> L-Glutamyl 5-phosphate + NADPH + H+ (R03313, EC 1.2.1.41). Catalysed by glutamate-5-semialdehyde dehydrogenase: QU667_05875.
* N-Acetyl-L-glutamate 5-semialdehyde <=> N-Acetyl-L-glutamate 5-phosphate. N-Acetyl-L-glutamate 5-semialdehyde + Orthophosphate + NADP+ <=> N-Acetyl-L-glutamate 5-phosphate + NADPH + H+ (R03443, EC 1.2.1.38). Catalysed by N-acetyl-gamma-glutamyl-phosphate reductase: argC (QU667_05280).
* S-Adenosylmethioninamine + Putrescine <=> Spermidine. S-Adenosylmethioninamine + Putrescine <=> 5'-Methylthioadenosine + Spermidine (R01920, EC 2.5.1.16). Catalysed by spermidine synthase: speE (QU667_06320).
* sn-Glycerol 3-phosphate <=> Glycerone phosphate. sn-Glycerol 3-phosphate + NAD+ <=> Glycerone phosphate + NADH + H+ (R00842, EC 1.1.1.94). Catalysed by glycerol-3-phosphate dehydrogenase (NAD(P)+): QU667_04475.
* sn-Glycerol 3-phosphate <=> Glycerone phosphate. sn-Glycerol 3-phosphate + NADP+ <=> Glycerone phosphate + NADPH + H+ (R00844, EC 1.1.1.94). Catalysed by glycerol-3-phosphate dehydrogenase (NAD(P)+): QU667_04475.
* sn-Glycerol 3-phosphate <=> 1-Acyl-sn-glycerol 3-phosphate. Acyl phosphate + sn-Glycerol 3-phosphate <=> 1-Acyl-sn-glycerol 3-phosphate + Orthophosphate (R12241, EC 2.3.1.275). Catalysed by acyl phosphate:glycerol-3-phosphate acyltransferase: plsY (QU667_05260).
* D-Ribulose 5-phosphate <=> D-Xylulose 5-phosphate (R01529, EC 5.1.3.1). Catalysed by ribulose-phosphate 3-epimerase: rpe (QU667_03730).
* D-Fructose 6-phosphate <=> D-Fructose 1,6-bisphosphate. ATP + D-Fructose 6-phosphate <=> ADP + D-Fructose 1,6-bisphosphate (R00756, EC 2.7.1.11). Catalysed by 6-phosphofructokinase 1: pfkA (QU667_01565), pfkA (QU667_11455); ATP-dependent phosphofructokinase / diphosphate-dependent phosphofructokinase: pfp (QU667_03020).
* D-Fructose 1,6-bisphosphate <=> Glycerone phosphate + D-Glyceraldehyde 3-phosphate (R01068, EC 4.1.2.13). Catalysed by fructose-bisphosphate aldolase, class I: QU667_01235; fructose-bisphosphate aldolase, class II: fba (QU667_05410).
* D-Glyceraldehyde 3-phosphate <=> Glycerone phosphate (R01015, EC 5.3.1.1). Catalysed by triosephosphate isomerase (TIM): tpiA (QU667_02540).
* D-Glyceraldehyde 3-phosphate <=> 3-Phospho-D-glyceroyl phosphate. D-Glyceraldehyde 3-phosphate + Orthophosphate + NAD+ <=> 3-Phospho-D-glyceroyl phosphate + NADH + H+ (R01061, EC 1.2.1.12). Catalysed by glyceraldehyde 3-phosphate dehydrogenase (phosphorylating): gap (QU667_02530).
* D-Glyceraldehyde 3-phosphate + D-Fructose 6-phosphate <=> D-Erythrose 4-phosphate + D-Xylulose 5-phosphate. D-Fructose 6-phosphate + D-Glyceraldehyde 3-phosphate <=> D-Erythrose 4-phosphate + D-Xylulose 5-phosphate (R01067, EC 2.2.1.1). Catalysed by transketolase: tkt (QU667_04860), QU667_05325, QU667_05330.
* D-Glyceraldehyde 3-phosphate + Sedoheptulose 7-phosphate <=> D-Xylulose 5-phosphate + D-Ribose 5-phosphate. Sedoheptulose 7-phosphate + D-Glyceraldehyde 3-phosphate <=> D-Ribose 5-phosphate + D-Xylulose 5-phosphate (R01641, EC 2.2.1.1). Catalysed by transketolase: tkt, QU667_05325, QU667_05330.
* D-Ribose 5-phosphate <=> 5-Phospho-alpha-D-ribose 1-diphosphate. ATP + D-Ribose 5-phosphate <=> AMP + 5-Phospho-alpha-D-ribose 1-diphosphate (R01049, EC 2.7.6.1). Catalysed by ribose-phosphate pyrophosphokinase: QU667_07350.
* D-Ribose 5-phosphate <=> D-Ribulose 5-phosphate (R01056, EC 5.3.1.6). Catalysed by ribose 5-phosphate isomerase B: rpiB (QU667_07710).
* D-Fructose 6-phosphate <=> D-Fructose 1,6-bisphosphate. D-Fructose 1,6-bisphosphate + H2O <=> D-Fructose 6-phosphate + Orthophosphate (R00762, EC 3.1.3.11). Catalysed by fructose-1,6-bisphosphatase III: QU667_07850.
* D-Fructose 6-phosphate <=> D-Fructose 1,6-bisphosphate. Diphosphate + D-Fructose 6-phosphate <=> Orthophosphate + D-Fructose 1,6-bisphosphate (R00764, EC 2.7.1.90). Catalysed by ATP-dependent phosphofructokinase / diphosphate-dependent phosphofructokinase: pfp.
* Indole <=> L-Tryptophan. L-Serine + Indole <=> L-Tryptophan + H2O (R00674, EC 4.2.1.20). Catalysed by tryptophan synthase alpha chain: trpA; tryptophan synthase beta chain: trpB.
* S-Adenosyl-L-methionine <=> S-Adenosylmethioninamine. S-Adenosyl-L-methionine + H+ <=> S-Adenosylmethioninamine + CO2 (R00178, EC 4.1.1.50). Catalysed by S-adenosylmethionine decarboxylase: speD (QU667_06500), QU667_06815.
* meso-2,6-Diaminoheptanedioate <=> L-2-Amino-6-oxoheptanedioate. meso-2,6-Diaminoheptanedioate + NADP+ + H2O <=> L-2-Amino-6-oxoheptanedioate + Ammonia + NADPH + H+ (R02755, EC 1.4.1.16). Catalysed by diaminopimelate dehydrogenase: QU667_09425.
* L-Arginine <=> Agmatine. L-Arginine <=> Agmatine + CO2 (R00566, EC 4.1.1.19). Catalysed by arginine decarboxylase: QU667_02380, QU667_06325.
* Agmatine <=> Putrescine. Agmatine + H2O <=> Putrescine + Urea (R01157, EC 3.5.3.11). Catalysed by agmatinase: speB (QU667_06315).
* Agmatine <=> N1-[(S)-3-amino-3-carboxypropyl]agmatine. N1-[(S)-3-amino-3-carboxypropyl]agmatine + NADP+ + H2O <=> Agmatine + L-Aspartate 4-semialdehyde + NADPH + H+ (R13291, EC 1.5.1.55). Catalysed by carboxyaminopropylagmatine dehydrogenase: QU667_07035.
* N1-[(S)-3-amino-3-carboxypropyl]agmatine <=> N1-(3-Aminopropyl)agmatine. N1-[(S)-3-amino-3-carboxypropyl]agmatine <=> N1-(3-Aminopropyl)agmatine + CO2 (R13284, EC 4.1.1.127). Catalysed by carboxyaminopropylagmatine decarboxylase: nspC (QU667_07030).
* Prephenate <=> 3-(4-Hydroxyphenyl)pyruvate. Prephenate + NAD+ <=> 3-(4-Hydroxyphenyl)pyruvate + CO2 + NADH + H+ (R01728, EC 1.3.1.12). Catalysed by prephenate dehydrogenase: QU667_05145.
* (S)-Malate <=> Fumarate. (S)-Malate <=> Fumarate + H2O (R01082, EC 4.2.1.2). Catalysed by fumarate hydratase subunit alpha: QU667_07650; fumarate hydratase subunit beta: QU667_07645; fumarate hydratase, class II: fumC (QU667_02305).
* alpha-D-Glucose 6-phosphate <=> beta-D-Glucose 6-phosphate (R02739, EC 5.3.1.9). Catalysed by glucose-6-phosphate isomerase: QU667_02635.
* alpha-D-Glucose 6-phosphate <=> beta-D-Fructose 6-phosphate (R02740, EC 5.3.1.9). Catalysed by glucose-6-phosphate isomerase: QU667_02635.
* alpha-D-Glucose 6-phosphate <=> D-Fructose 6-phosphate (R13199, EC 5.3.1.9). Catalysed by glucose-6-phosphate isomerase: QU667_02635.
* D-Glucose 6-phosphate <=> D-Glucose. ATP + D-Glucose <=> ADP + D-Glucose 6-phosphate (R00299, EC 2.7.1.1). Catalysed by hexokinase: QU667_01730.
* D-Glucose 6-phosphate <=> D-Fructose 6-phosphate (R00771, EC 5.3.1.9). Catalysed by glucose-6-phosphate isomerase: QU667_02635.
* Starch <=> D-Glucose 1-phosphate. Starch + Orthophosphate <=> Amylose + D-Glucose 1-phosphate (R02111, EC 2.4.1.1). Catalysed by glycogen phosphorylase: QU667_02715.
* L-Homoserine <=> O-Succinyl-L-homoserine. Succinyl-CoA + L-Homoserine <=> CoA + O-Succinyl-L-homoserine (R01777, EC 2.3.1.46). Catalysed by homoserine O-succinyltransferase/O-acetyltransferase: metA (QU667_09495).
* Succinate <=> Succinyl-CoA. ATP + Succinate + CoA <=> ADP + Orthophosphate + Succinyl-CoA (R00405, EC 6.2.1.5). Catalysed by succinyl-CoA synthetase alpha subunit: sucD (QU667_01305); succinyl-CoA synthetase beta subunit: sucC (QU667_01310).
* Succinate <=> Fumarate. Quinone + Succinate <=> Hydroquinone + Fumarate (R02164, EC 1.3.5.1). Catalysed by succinate dehydrogenase flavoprotein subunit: sdhA (QU667_07635); succinate dehydrogenase iron-sulfur subunit: sdhB (QU667_07630); succinate dehydrogenase cytochrome b subunit: QU667_07640.
* Succinate <=> Succinyl-CoA. Succinyl-CoA + Acetate <=> Acetyl-CoA + Succinate (R10343, EC 2.8.3.18). Catalysed by succinyl-CoA:acetate CoA-transferase: QU667_09550.
* L-Threonine <=> Glycine. L-Threonine <=> Glycine + Acetaldehyde (R00751, EC 4.1.2.48). Catalysed by threonine aldolase: QU667_00065.
* L-Threonine <=> 2-Oxobutanoate. L-Threonine <=> 2-Oxobutanoate + Ammonia (R00996, EC 4.3.1.19). Catalysed by threonine dehydratase: ilvA.
* Aminofructose 6-phosphate <=> Iminoerythrose 4-phosphate. Aminofructose 6-phosphate + D-Ribose 5-phosphate <=> Iminoerythrose 4-phosphate + Sedoheptulose 7-phosphate (R06590, EC 2.2.1.1). Catalysed by transketolase: tkt, QU667_05325, QU667_05330.
* AMP <=> ADP. ATP + AMP <=> 2 ADP (R00127, EC 2.7.4.3). Catalysed by adenylate kinase: QU667_09020.
* IMP <=> 1-(5'-Phosphoribosyl)-5-formamido-4-imidazolecarboxamide. IMP + H2O <=> 1-(5'-Phosphoribosyl)-5-formamido-4-imidazolecarboxamide (R01127, EC 3.5.4.10). Catalysed by phosphoribosylaminoimidazolecarboxamide formyltransferase / IMP cyclohydrolase: QU667_00310.
* IMP <=> Xanthosine 5'-phosphate. IMP + NAD+ + H2O <=> Xanthosine 5'-phosphate + NADH + H+ (R01130, EC 1.1.1.205). Catalysed by IMP dehydrogenase: QU667_04490.
* Xanthosine 5'-phosphate <=> Xanthine. Xanthosine 5'-phosphate + Diphosphate <=> Xanthine + 5-Phospho-alpha-D-ribose 1-diphosphate (R02142, EC 2.4.2.8). Catalysed by hypoxanthine phosphoribosyltransferase: hpt (QU667_03505).
* Xanthosine 5'-phosphate <=> Xanthosine. Xanthosine 5'-phosphate + H2O <=> Xanthosine + Orthophosphate (R02719, EC 3.1.3.5). Catalysed by 5'/3'-nucleotidase: surE (QU667_06405).
* Xanthosine <=> Xanthine. Xanthosine + Orthophosphate <=> Xanthine + alpha-D-Ribose 1-phosphate (R02297, EC 2.4.2.1). Catalysed by purine-nucleoside phosphorylase: deoD (QU667_08260), deoD (QU667_10690).
* L-Asparagine <=> L-Aspartate. L-Asparagine + H2O <=> L-Aspartate + Ammonia (R00485, EC 3.5.1.1). Catalysed by L-asparaginase: QU667_09810.
* L-Asparagine <=> L-Aspartate. ATP + L-Aspartate + L-Glutamine + H2O <=> AMP + Diphosphate + L-Asparagine + L-Glutamate (R00578, EC 6.3.5.4). Catalysed by asparagine synthase (glutamine-hydrolysing): asnB (QU667_10795).
* (S)-Lactate <=> Pyruvate. (S)-Lactate + NAD+ <=> Pyruvate + NADH + H+ (R00703, EC 1.1.1.27). Catalysed by L-lactate dehydrogenase: QU667_00720.
* 5-Phosphoribosylamine <=> 5-Phospho-alpha-D-ribose 1-diphosphate. 5-Phosphoribosylamine + Diphosphate + L-Glutamate <=> L-Glutamine + 5-Phospho-alpha-D-ribose 1-diphosphate + H2O (R01072, EC 2.4.2.14). Catalysed by amidophosphoribosyltransferase: purF (QU667_05825).
* L-Leucine <=> 4-Methyl-2-oxopentanoate. L-Leucine + 2-Oxoglutarate <=> 4-Methyl-2-oxopentanoate + L-Glutamate (R01090, EC 2.6.1.42). Catalysed by branched-chain amino acid aminotransferase: QU667_08715.
* alpha-D-Glucose <=> beta-D-Glucose (R01602, EC 5.1.3.3). Catalysed by aldose 1-epimerase: QU667_01315.
* beta-D-Glucose <=> beta-D-Glucose 6-phosphate. ATP + beta-D-Glucose <=> ADP + beta-D-Glucose 6-phosphate (R01600, EC 2.7.1.1). Catalysed by hexokinase: QU667_01730.
* Apo-[acyl-carrier protein] <=> Acyl-carrier protein. CoA + Apo-[acyl-carrier protein] <=> Adenosine 3',5'-bisphosphate + Acyl-carrier protein (R01625, EC 2.7.8.7). Catalysed by holo-[acyl-carrier protein] synthase: acpS (QU667_08725).
* alpha-D-Glucose <=> alpha-D-Glucose 6-phosphate. ATP + alpha-D-Glucose <=> ADP + alpha-D-Glucose 6-phosphate (R01786, EC 2.7.1.1). Catalysed by hexokinase: QU667_01730.
* N-Acetylornithine <=> N-Acetyl-L-glutamate 5-semialdehyde. N-Acetylornithine + 2-Oxoglutarate <=> N-Acetyl-L-glutamate 5-semialdehyde + L-Glutamate (R02283, EC 2.6.1.11). Catalysed by acetylornithine/N-succinyldiaminopimelate aminotransferase: QU667_05295.
* 5-Phosphoribosylamine <=> 5'-Phosphoribosylglycinamide. ATP + 5-Phosphoribosylamine + Glycine <=> ADP + Orthophosphate + 5'-Phosphoribosylglycinamide (R04144, EC 6.3.4.13). Catalysed by phosphoribosylamine---glycine ligase: purD (QU667_05805).
* 5'-Phosphoribosylglycinamide <=> 5'-Phosphoribosyl-N-formylglycinamide. 10-Formyltetrahydrofolate + 5'-Phosphoribosylglycinamide <=> Tetrahydrofolate + 5'-Phosphoribosyl-N-formylglycinamide (R04325, EC 2.1.2.2). Catalysed by phosphoribosylglycinamide formyltransferase 1: purN (QU667_05815).
* 5'-Phosphoribosyl-N-formylglycinamide <=> 2-(Formamido)-N1-(5'-phosphoribosyl)acetamidine. ATP + 5'-Phosphoribosyl-N-formylglycinamide + L-Glutamine + H2O <=> ADP + Orthophosphate + 2-(Formamido)-N1-(5'-phosphoribosyl)acetamidine + L-Glutamate (R04463, EC 6.3.5.3). Catalysed by phosphoribosylformylglycinamidine synthase: QU667_08200.
* 2-(Formamido)-N1-(5'-phosphoribosyl)acetamidine <=> Aminoimidazole ribotide. ATP + 2-(Formamido)-N1-(5'-phosphoribosyl)acetamidine <=> ADP + Orthophosphate + Aminoimidazole ribotide (R04208, EC 6.3.3.1). Catalysed by phosphoribosylformylglycinamidine cyclo-ligase: purM (QU667_05820).
* 5-Carboxyamino-1-(5-phospho-D-ribosyl)imidazole <=> 1-(5-Phospho-D-ribosyl)-5-amino-4-imidazolecarboxylate (R07405, EC 5.4.99.18). Catalysed by 5-(carboxyamino)imidazole ribonucleotide mutase: purE (QU667_05835).
* 1-(5-Phospho-D-ribosyl)-5-amino-4-imidazolecarboxylate <=> 1-(5'-Phosphoribosyl)-5-amino-4-(N-succinocarboxamide)-imidazole. ATP + 1-(5-Phospho-D-ribosyl)-5-amino-4-imidazolecarboxylate + L-Aspartate <=> ADP + Orthophosphate + 1-(5'-Phosphoribosyl)-5-amino-4-(N-succinocarboxamide)-imidazole (R04591, EC 6.3.2.6). Catalysed by phosphoribosylaminoimidazole-succinocarboxamide synthase: QU667_05830.
* 1-(5'-Phosphoribosyl)-5-amino-4-(N-succinocarboxamide)-imidazole <=> 1-(5'-Phosphoribosyl)-5-amino-4-imidazolecarboxamide. 1-(5'-Phosphoribosyl)-5-amino-4-(N-succinocarboxamide)-imidazole <=> Fumarate + 1-(5'-Phosphoribosyl)-5-amino-4-imidazolecarboxamide (R04559, EC 4.3.2.2). Catalysed by adenylosuccinate lyase: purB (QU667_01425).
* 1-(5'-Phosphoribosyl)-5-amino-4-imidazolecarboxamide <=> 1-(5'-Phosphoribosyl)-5-formamido-4-imidazolecarboxamide. 10-Formyltetrahydrofolate + 1-(5'-Phosphoribosyl)-5-amino-4-imidazolecarboxamide <=> Tetrahydrofolate + 1-(5'-Phosphoribosyl)-5-formamido-4-imidazolecarboxamide (R04560, EC 2.1.2.3). Catalysed by phosphoribosylaminoimidazolecarboxamide formyltransferase / IMP cyclohydrolase: QU667_00310.
* UDP-glucose <=> D-Glucose 1-phosphate. UTP + D-Glucose 1-phosphate <=> Diphosphate + UDP-glucose (R00289, EC 2.7.7.9). Catalysed by UTP--glucose-1-phosphate uridylyltransferase: galU (QU667_05365).
* D-Fructose <=> D-Fructose 6-phosphate. ATP + D-Fructose <=> ADP + D-Fructose 6-phosphate (R00760, EC 2.7.1.1). Catalysed by hexokinase: QU667_01730.
* Sucrose <=> D-Fructose. Sucrose + H2O <=> D-Fructose + D-Glucose (R00801, EC 3.2.1.20, 3.2.1.26). Catalysed by alpha-glucosidase: QU667_01740; beta-fructofuranosidase: QU667_02965.
* Sinigrin-6-phosphate + H2O <=> Allyl isothiocyanate + Sulfate + D-Glucose 6-phosphate (R13792, EC 3.2.1.86). Catalysed by 6-phospho-beta-glucosidase: QU667_10525.

[Other genes on the map]
* plsX (QU667_04345): phosphate acyltransferase PlsX [K03621; EC 2.3.1.274]

[Modules complete in this genome]
* Valine/isoleucine biosynthesis, pyruvate => valine / 2-oxobutanoate => isoleucine (M00019)
* Cysteine biosynthesis, serine => cysteine (M00021)
* Tryptophan biosynthesis, chorismate => tryptophan (M00023)
* Phenylalanine biosynthesis, chorismate => phenylpyruvate => phenylalanine (M00024)
* Histidine biosynthesis, PRPP => histidine (M00026)
* Threonine biosynthesis, aspartate => homoserine => threonine (M00018)
* Leucine biosynthesis, 2-oxoisovalerate => 2-oxoisocaproate (M00432)
* Heme biosynthesis, archaea, siroheme => heme (M00847)
* dTDP-L-Rha biosynthesis, Glc-1P => dTDP-L-Rha (M00793)

[Related pathways]
* Glycolysis / Gluconeogenesis; Citrate cycle (TCA cycle); Pentose phosphate pathway; Ubiquinone and other terpenoid-quinone biosynthesis; Arginine biosynthesis; Purine metabolism; Alanine, aspartate and glutamate metabolism; Glycine, serine and threonine metabolism; Monobactam biosynthesis; Cysteine and methionine metabolism; Valine, leucine and isoleucine degradation; Valine, leucine and isoleucine biosynthesis; Lysine biosynthesis; Carbapenem biosynthesis; Histidine metabolism; Phenylalanine, tyrosine and tryptophan biosynthesis; Novobiocin biosynthesis; Phosphonate and phosphinate metabolism; Cyanoamino acid metabolism; Starch and sucrose metabolism; Streptomycin biosynthesis; Polyketide sugar unit biosynthesis; Acarbose and validamycin biosynthesis; Glycerophospholipid metabolism; Glyoxylate and dicarboxylate metabolism; Butanoate metabolism; Riboflavin metabolism; Pantothenate and CoA biosynthesis; Porphyrin metabolism; Terpenoid backbone biosynthesis; Biosynthesis of various antibiotics
